Cardiolipin Biosynthesis CL(14:0/16:1(9Z)/18:0/20:5(5Z,8Z,11Z,14Z,17Z)) (SMP0082923, PW083941)

Organism: Caenorhabditis elegans
Category: Metabolic

Summary
Cardiolipin (CL) is an important component of the inner mitochondrial membrane where it constitutes about 20% of the total lipid composition. It is essential for the optimal function of numerous enzymes that are involved in mitochondrial energy metabolism (Wikipedia). Cardiolipin biosynthesis occurs mainly in the mitochondria, but there also exists an alternative synthesis route for CDP-diacylglycerol that takes place in the endoplasmic reticulum. This second route may supplement this pathway. All membrane-localized enzymes are coloured dark green in the image. First, dihydroxyacetone phosphate (or glycerone phosphate) from glycolysis is used by the cytosolic enzyme glycerol-3-phosphate dehydrogenase [NAD(+)] to synthesize sn-glycerol 3-phosphate. Second, the mitochondrial outer membrane enzyme glycerol-3-phosphate acyltransferase esterifies an acyl-group to the sn-1 position of sn-glycerol 3-phosphate to form 1-acyl-sn-glycerol 3-phosphate (lysophosphatidic acid or LPA). Third, the enzyme 1-acyl-sn-glycerol-3-phosphate acyltransferase converts LPA into phosphatidic acid (PA or 1,2-diacyl-sn-glycerol 3-phosphate) by esterifying an acyl-group to the sn-2 position of the glycerol backbone. PA is then transferred to the inner mitochondrial membrane to continue cardiolipin synthesis. Fourth, magnesium-dependent phosphatidate cytidylyltransferase catalyzes the conversion of PA into CDP-diacylglycerol. Fifth, CDP-diacylglycerol--glycerol-3-phosphate 3-phosphatidyltransferase synthesizes phosphatidylglycerophosphate (PGP). Sixth, phosphatidylglycerophosphatase and protein-tyrosine phosphatase dephosphorylates PGP to form phosphatidylglycerol (PG). Last, cardiolipin synthase catalyzes the synthesis of cardiolipin by transferring a phosphatidyl group from a second CDP-diacylglycerol to PG.

Proteins
Probable glycerol-3-phosphate dehydrogenase 2 (gpdh-2, P34517); Probable cardiolipin synthase (CMP-forming) (crls-1, O01916); Uncharacterized protein (F13D11.3, Q19388); CDP-diacylglycerol--glycerol-3-phosphate 3-phosphatidyltransferase (pgs-1, Q9BL79); Phosphatidate cytidylyltransferase (cdgs-1, P53439); Putative 1-acyl-sn-glycerol-3-phosphate acyltransferase acl-1 (acl-1, Q93841); Probable glycerol-3-phosphate acyltransferase, mitochondrial (acl-6, Q22949)

Metabolites
CDP-DG(14:0/16:1(9Z)); CDP-DG(18:0/20:5(5Z,8Z,11Z,14Z,17Z)); CL(14:0/16:1(9Z)/18:0/20:5(5Z,8Z,11Z,14Z,17Z)); Coenzyme A; Cytidine monophosphate; Cytidine triphosphate; Dihydroxyacetone phosphate; Glycerol 3-phosphate; Hydrogen Ion; LPA(14:0/0:0); NAD; NADH; PA(14:0/16:1(9Z)); PG(14:0/16:1(9Z)); PGP(14:0/16:1(9Z)); Palmitoleyl-CoA; Phosphate; Pyrophosphate; Tetradecanoyl-CoA; Water

Reactions
1. NADH + Dihydroxyacetone phosphate + Hydrogen Ion => NAD + Glycerol 3-phosphate; catalyst: Glycerol-3-phosphate dehydrogenase [NAD(+)], cytoplasmic (gpdh-2)
2. Tetradecanoyl-CoA + Glycerol 3-phosphate => Coenzyme A + LPA(14:0/0:0); catalyst: Probable glycerol-3-phosphate acyltransferase, mitochondrial (acl-6)
3. LPA(14:0/0:0) + Palmitoleyl-CoA => Coenzyme A + PA(14:0/16:1(9Z)); catalyst: Putative 1-acyl-sn-glycerol-3-phosphate acyltransferase acl-1 (acl-1)
4. Transport: PA(14:0/16:1(9Z)) [Mitochondrial Outer Membrane] => PA(14:0/16:1(9Z)) [Mitochondrial Inner Membrane]
5. Cytidine triphosphate + PA(14:0/16:1(9Z)) => CDP-DG(14:0/16:1(9Z)) + Pyrophosphate; catalyst: Phosphatidate cytidylyltransferase (cdgs-1); EC 2.7.7.41
6. CDP-DG(14:0/16:1(9Z)) + Glycerol 3-phosphate => Cytidine monophosphate + PGP(14:0/16:1(9Z)); catalyst: CDP-diacylglycerol--glycerol-3-phosphate 3-phosphatidyltransferase (pgs-1); EC 2.7.8.5
7. Water + PGP(14:0/16:1(9Z)) => PG(14:0/16:1(9Z)) + Phosphate; catalyst: Uncharacterized protein (F13D11.3)
8. PG(14:0/16:1(9Z)) + CDP-DG(18:0/20:5(5Z,8Z,11Z,14Z,17Z)) => Cytidine monophosphate + CL(14:0/16:1(9Z)/18:0/20:5(5Z,8Z,11Z,14Z,17Z)); catalyst: Probable cardiolipin synthase (CMP-forming) (crls-1)

Linked pathways
Glycolysis via Dihydroxyacetone phosphate